Metabolic pathways - Chlamydia pecorum PV3056/3 (part 1 of 3)
KEGG pathway cpeo01100
Organism: Chlamydia pecorum PV3056/3 (Prokaryotes > Bacteria > Chlamydiota > Chlamydia)
Derived from the reference map by orthology, which does not show that the pathway is active here.
Class: Pathway map

[Fatty acid biosynthesis, elongation (module M00083, complete in this genome)]
1) Acetyl-[acyl-carrier protein] + Malonyl-[acyl-carrier protein] <=> Acetoacetyl-[acp]. Acetyl-[acyl-carrier protein] + Malonyl-[acyl-carrier protein] <=> Acetoacetyl-[acp] + CO2 + Acyl-carrier protein (R04355, EC 2.3.1.179). Catalysed by 3-oxoacyl-[acyl-carrier-protein] synthase II: fabF (CPE1_0807).
2) Acetoacetyl-[acp] <=> (3R)-3-Hydroxybutanoyl-[acyl-carrier protein]. (3R)-3-Hydroxybutanoyl-[acyl-carrier protein] + NADP+ <=> Acetoacetyl-[acp] + NADPH + H+ (R04533, EC 1.1.1.100). Catalysed by 3-oxoacyl-[acyl-carrier protein] reductase: fabG (CPE1_0471), CPE1_0686.
3) (3R)-3-Hydroxybutanoyl-[acyl-carrier protein] <=> But-2-enoyl-[acyl-carrier protein]. (3R)-3-Hydroxybutanoyl-[acyl-carrier protein] <=> But-2-enoyl-[acyl-carrier protein] + H2O (R04428, EC 4.2.1.59). Catalysed by 3-hydroxyacyl-[acyl-carrier-protein] dehydratase: fabZ (CPE1_0092).
4) But-2-enoyl-[acyl-carrier protein] <=> Butyryl-[acp]. Butyryl-[acp] + NAD+ <=> But-2-enoyl-[acyl-carrier protein] + NADH + H+ (R04429, EC 1.3.1.9). Catalysed by enoyl-[acyl-carrier protein] reductase I: CPE1_0378. Alternatively: Butyryl-[acp] + NADP+ <=> But-2-enoyl-[acyl-carrier protein] + NADPH + H+ (R04430, EC 1.3.1.10). Catalysed by enoyl-[acyl-carrier protein] reductase I: CPE1_0378.
5) Butyryl-[acp] + Malonyl-[acyl-carrier protein] <=> 3-Oxohexanoyl-[acp]. Butyryl-[acp] + Malonyl-[acyl-carrier protein] <=> 3-Oxohexanoyl-[acp] + CO2 + Acyl-carrier protein (R04952, EC 2.3.1.179). Catalysed by 3-oxoacyl-[acyl-carrier-protein] synthase II: fabF.
6) 3-Oxohexanoyl-[acp] <=> (3R)-3-Hydroxyhexanoyl-[acyl-carrier protein]. (3R)-3-Hydroxyhexanoyl-[acyl-carrier protein] + NADP+ <=> 3-Oxohexanoyl-[acp] + NADPH + H+ (R04953, EC 1.1.1.100). Catalysed by 3-oxoacyl-[acyl-carrier protein] reductase: fabG, CPE1_0686.
7) (3R)-3-Hydroxyhexanoyl-[acyl-carrier protein] <=> trans-Hex-2-enoyl-[acp]. (3R)-3-Hydroxyhexanoyl-[acyl-carrier protein] <=> trans-Hex-2-enoyl-[acp] + H2O (R04954, EC 4.2.1.59). Catalysed by 3-hydroxyacyl-[acyl-carrier-protein] dehydratase: fabZ.
8) trans-Hex-2-enoyl-[acp] <=> Hexanoyl-[acp]. Hexanoyl-[acp] + NAD+ <=> trans-Hex-2-enoyl-[acp] + NADH + H+ (R04955, EC 1.3.1.9). Catalysed by enoyl-[acyl-carrier protein] reductase I: CPE1_0378. Alternatively: Hexanoyl-[acp] + NADP+ <=> trans-Hex-2-enoyl-[acp] + NADPH + H+ (R04956, EC 1.3.1.10). Catalysed by enoyl-[acyl-carrier protein] reductase I: CPE1_0378.
9) Hexanoyl-[acp] + Malonyl-[acyl-carrier protein] <=> 3-Oxooctanoyl-[acp]. Hexanoyl-[acp] + Malonyl-[acyl-carrier protein] <=> 3-Oxooctanoyl-[acp] + CO2 + Acyl-carrier protein (R04957, EC 2.3.1.179). Catalysed by 3-oxoacyl-[acyl-carrier-protein] synthase II: fabF.
10) 3-Oxooctanoyl-[acp] <=> (3R)-3-Hydroxyoctanoyl-[acyl-carrier protein]. (3R)-3-Hydroxyoctanoyl-[acyl-carrier protein] + NADP+ <=> 3-Oxooctanoyl-[acp] + NADPH + H+ (R04536, EC 1.1.1.100). Catalysed by 3-oxoacyl-[acyl-carrier protein] reductase: fabG, CPE1_0686.
11) (3R)-3-Hydroxyoctanoyl-[acyl-carrier protein] <=> trans-Oct-2-enoyl-[acp]. (3R)-3-Hydroxyoctanoyl-[acyl-carrier protein] <=> trans-Oct-2-enoyl-[acp] + H2O (R04537, EC 4.2.1.59). Catalysed by 3-hydroxyacyl-[acyl-carrier-protein] dehydratase: fabZ.
12) trans-Oct-2-enoyl-[acp] <=> Octanoyl-[acp]. Octanoyl-[acp] + NAD+ <=> trans-Oct-2-enoyl-[acp] + NADH + H+ (R04958, EC 1.3.1.9). Catalysed by enoyl-[acyl-carrier protein] reductase I: CPE1_0378. Alternatively: Octanoyl-[acp] + NADP+ <=> trans-Oct-2-enoyl-[acp] + NADPH + H+ (R04959, EC 1.3.1.10). Catalysed by enoyl-[acyl-carrier protein] reductase I: CPE1_0378.
13) Octanoyl-[acp] + Malonyl-[acyl-carrier protein] <=> 3-Oxodecanoyl-[acp]. Octanoyl-[acp] + Malonyl-[acyl-carrier protein] <=> 3-Oxodecanoyl-[acp] + CO2 + Acyl-carrier protein (R04960, EC 2.3.1.179). Catalysed by 3-oxoacyl-[acyl-carrier-protein] synthase II: fabF.
14) 3-Oxodecanoyl-[acp] <=> (3R)-3-Hydroxydecanoyl-[acyl-carrier protein]. (3R)-3-Hydroxydecanoyl-[acyl-carrier protein] + NADP+ <=> 3-Oxodecanoyl-[acp] + NADPH (R04534, EC 1.1.1.100). Catalysed by 3-oxoacyl-[acyl-carrier protein] reductase: fabG, CPE1_0686.
15) (3R)-3-Hydroxydecanoyl-[acyl-carrier protein] <=> trans-Dec-2-enoyl-[acp]. (3R)-3-Hydroxydecanoyl-[acyl-carrier protein] <=> trans-Dec-2-enoyl-[acp] + H2O (R04535, EC 4.2.1.59). Catalysed by 3-hydroxyacyl-[acyl-carrier-protein] dehydratase: fabZ.
16) trans-Dec-2-enoyl-[acp] <=> Decanoyl-[acp]. Decanoyl-[acp] + NAD+ <=> trans-Dec-2-enoyl-[acp] + NADH + H+ (R04961, EC 1.3.1.9). Catalysed by enoyl-[acyl-carrier protein] reductase I: CPE1_0378. Alternatively: Decanoyl-[acp] + NADP+ <=> trans-Dec-2-enoyl-[acp] + NADPH + H+ (R04962, EC 1.3.1.10). Catalysed by enoyl-[acyl-carrier protein] reductase I: CPE1_0378.
17) Decanoyl-[acp] + Malonyl-[acyl-carrier protein] <=> 3-Oxododecanoyl-[acp]. Decanoyl-[acp] + Malonyl-[acyl-carrier protein] <=> 3-Oxododecanoyl-[acp] + CO2 + Acyl-carrier protein (R04963, EC 2.3.1.179). Catalysed by 3-oxoacyl-[acyl-carrier-protein] synthase II: fabF.
18) 3-Oxododecanoyl-[acp] <=> (3R)-3-Hydroxydodecanoyl-[acyl-carrier protein]. (3R)-3-Hydroxydodecanoyl-[acyl-carrier protein] + NADP+ <=> 3-Oxododecanoyl-[acp] + NADPH + H+ (R04964, EC 1.1.1.100). Catalysed by 3-oxoacyl-[acyl-carrier protein] reductase: fabG, CPE1_0686.
19) (3R)-3-Hydroxydodecanoyl-[acyl-carrier protein] <=> trans-Dodec-2-enoyl-[acp]. (3R)-3-Hydroxydodecanoyl-[acyl-carrier protein] <=> trans-Dodec-2-enoyl-[acp] + H2O (R04965, EC 4.2.1.59). Catalysed by 3-hydroxyacyl-[acyl-carrier-protein] dehydratase: fabZ.
20) trans-Dodec-2-enoyl-[acp] <=> Dodecanoyl-[acyl-carrier protein]. Dodecanoyl-[acyl-carrier protein] + NAD+ <=> trans-Dodec-2-enoyl-[acp] + NADH + H+ (R04724, EC 1.3.1.9). Catalysed by enoyl-[acyl-carrier protein] reductase I: CPE1_0378. Alternatively: Dodecanoyl-[acyl-carrier protein] + NADP+ <=> trans-Dodec-2-enoyl-[acp] + NADPH + H+ (R04725, EC 1.3.1.10). Catalysed by enoyl-[acyl-carrier protein] reductase I: CPE1_0378.
21) Dodecanoyl-[acyl-carrier protein] + Malonyl-[acyl-carrier protein] <=> 3-Oxotetradecanoyl-[acp]. Dodecanoyl-[acyl-carrier protein] + Malonyl-[acyl-carrier protein] <=> 3-Oxotetradecanoyl-[acp] + CO2 + Acyl-carrier protein (R04726, EC 2.3.1.179). Catalysed by 3-oxoacyl-[acyl-carrier-protein] synthase II: fabF.
22) 3-Oxotetradecanoyl-[acp] <=> (3R)-3-Hydroxytetradecanoyl-[acyl-carrier protein]. (3R)-3-Hydroxytetradecanoyl-[acyl-carrier protein] + NADP+ <=> 3-Oxotetradecanoyl-[acp] + NADPH + H+ (R04566, EC 1.1.1.100). Catalysed by 3-oxoacyl-[acyl-carrier protein] reductase: fabG, CPE1_0686.
23) (3R)-3-Hydroxytetradecanoyl-[acyl-carrier protein] <=> trans-Tetradec-2-enoyl-[acp]. (3R)-3-Hydroxytetradecanoyl-[acyl-carrier protein] <=> trans-Tetradec-2-enoyl-[acp] + H2O (R04568, EC 4.2.1.59). Catalysed by 3-hydroxyacyl-[acyl-carrier-protein] dehydratase: fabZ.
24) trans-Tetradec-2-enoyl-[acp] <=> Tetradecanoyl-[acp]. Tetradecanoyl-[acp] + NAD+ <=> trans-Tetradec-2-enoyl-[acp] + NADH + H+ (R04966, EC 1.3.1.9). Catalysed by enoyl-[acyl-carrier protein] reductase I: CPE1_0378. Alternatively: Tetradecanoyl-[acp] + NADP+ <=> trans-Tetradec-2-enoyl-[acp] + NADPH + H+ (R04967, EC 1.3.1.10). Catalysed by enoyl-[acyl-carrier protein] reductase I: CPE1_0378.
25) Tetradecanoyl-[acp] + Malonyl-[acyl-carrier protein] <=> 3-Oxohexadecanoyl-[acp]. Tetradecanoyl-[acp] + Malonyl-[acyl-carrier protein] <=> 3-Oxohexadecanoyl-[acp] + CO2 + Acyl-carrier protein (R04968, EC 2.3.1.179). Catalysed by 3-oxoacyl-[acyl-carrier-protein] synthase II: fabF.
26) 3-Oxohexadecanoyl-[acp] <=> (3R)-3-Hydroxypalmitoyl-[acyl-carrier protein]. (3R)-3-Hydroxypalmitoyl-[acyl-carrier protein] + NADP+ <=> 3-Oxohexadecanoyl-[acp] + NADPH + H+ (R04543, EC 1.1.1.100). Catalysed by 3-oxoacyl-[acyl-carrier protein] reductase: fabG, CPE1_0686.
27) (3R)-3-Hydroxypalmitoyl-[acyl-carrier protein] <=> trans-Hexadec-2-enoyl-[acp]. (3R)-3-Hydroxypalmitoyl-[acyl-carrier protein] <=> trans-Hexadec-2-enoyl-[acp] + H2O (R04544, EC 4.2.1.59). Catalysed by 3-hydroxyacyl-[acyl-carrier-protein] dehydratase: fabZ.
28) trans-Hexadec-2-enoyl-[acp] <=> Hexadecanoyl-[acp]. Hexadecanoyl-[acp] + NAD+ <=> trans-Hexadec-2-enoyl-[acp] + NADH + H+ (R04969, EC 1.3.1.9). Catalysed by enoyl-[acyl-carrier protein] reductase I: CPE1_0378. Alternatively: Hexadecanoyl-[acp] + NADP+ <=> trans-Hexadec-2-enoyl-[acp] + NADPH + H+ (R04970, EC 1.3.1.10). Catalysed by enoyl-[acyl-carrier protein] reductase I: CPE1_0378.

[Pentose phosphate pathway (Pentose phosphate cycle) (module M00004, complete in this genome)]
1) beta-D-Glucose 6-phosphate <=> D-Glucono-1,5-lactone 6-phosphate. beta-D-Glucose 6-phosphate + NADP+ <=> D-Glucono-1,5-lactone 6-phosphate + NADPH + H+ (R02736, EC 1.1.1.363, 1.1.1.49). Catalysed by glucose-6-phosphate 1-dehydrogenase: zwf (CPE1_0526). Alternatively: beta-D-Glucose 6-phosphate + NAD+ <=> D-Glucono-1,5-lactone 6-phosphate + NADH + H+ (R10907, EC 1.1.1.363). Catalysed by glucose-6-phosphate 1-dehydrogenase: zwf.
2) D-Glucono-1,5-lactone 6-phosphate <=> 6-Phospho-D-gluconate. D-Glucono-1,5-lactone 6-phosphate + H2O <=> 6-Phospho-D-gluconate (R02035, EC 3.1.1.31). Catalysed by 6-phosphogluconolactonase: pgl (CPE1_0525).
3) 6-Phospho-D-gluconate <=> D-Ribulose 5-phosphate. 6-Phospho-D-gluconate + NADP+ <=> D-Ribulose 5-phosphate + CO2 + NADPH + H+ (R01528, EC 1.1.1.44). Catalysed by 6-phosphogluconate dehydrogenase: gnd (CPE1_0416). Alternatively: 6-Phospho-D-gluconate + NAD+ <=> D-Ribulose 5-phosphate + CO2 + NADH + H+ (R10221, EC 1.1.1.343). Catalysed by 6-phosphogluconate dehydrogenase: gnd.
4) D-Ribulose 5-phosphate <=> D-Xylulose 5-phosphate (R01529, EC 5.1.3.1). Catalysed by ribulose-phosphate 3-epimerase: rpe (CPE1_0563).
5) From the product of step 3: D-Ribulose 5-phosphate <=> D-Ribose 5-phosphate. D-Ribose 5-phosphate <=> D-Ribulose 5-phosphate (R01056, EC 5.3.1.6). Catalysed by ribose 5-phosphate isomerase A: rpiA (CPE1_0605).
6) D-Ribose 5-phosphate + D-Xylulose 5-phosphate <=> Sedoheptulose 7-phosphate + D-Glyceraldehyde 3-phosphate. Sedoheptulose 7-phosphate + D-Glyceraldehyde 3-phosphate <=> D-Ribose 5-phosphate + D-Xylulose 5-phosphate (R01641, EC 2.2.1.1). Catalysed by transketolase: tkt (CPE1_0830).
7) Sedoheptulose 7-phosphate + D-Glyceraldehyde 3-phosphate <=> D-Erythrose 4-phosphate + D-Fructose 6-phosphate (R08575, EC 2.2.1.2). Catalysed by transaldolase: tal (CPE1_0654).
8) D-Erythrose 4-phosphate + D-Xylulose 5-phosphate <=> D-Fructose 6-phosphate + D-Glyceraldehyde 3-phosphate. D-Fructose 6-phosphate + D-Glyceraldehyde 3-phosphate <=> D-Erythrose 4-phosphate + D-Xylulose 5-phosphate (R01067, EC 2.2.1.1). Catalysed by transketolase: tkt.
9) D-Fructose 6-phosphate <=> alpha-D-Glucose 6-phosphate. alpha-D-Glucose 6-phosphate <=> D-Fructose 6-phosphate (R13199, EC 5.3.1.9). Catalysed by glucose-6-phosphate isomerase: pgi (CPE1_0704).
10) alpha-D-Glucose 6-phosphate <=> beta-D-Glucose 6-phosphate (R02739, EC 5.3.1.9). Catalysed by glucose-6-phosphate isomerase: pgi.

[Heme biosynthesis, plants and bacteria, glutamate => heme (module M00121, complete in this genome)]
1) L-Glutamate <=> L-Glutamyl-tRNA(Glu). tRNA(Glu) + L-Glutamate + ATP <=> L-Glutamyl-tRNA(Glu) + Diphosphate + AMP (R05578, EC 6.1.1.17). Catalysed by glutamyl-tRNA synthetase: gltX (CPE1_0188).
2) L-Glutamyl-tRNA(Glu) <=> (S)-4-Amino-5-oxopentanoate. L-Glutamyl-tRNA(Glu) + NADPH + H+ <=> (S)-4-Amino-5-oxopentanoate + tRNA(Glu) + NADP+ (R04109, EC 1.2.1.70). Catalysed by glutamyl-tRNA reductase: hemA (CPE1_0030).
3) (S)-4-Amino-5-oxopentanoate <=> 5-Aminolevulinate. 5-Aminolevulinate <=> (S)-4-Amino-5-oxopentanoate (R02272, EC 5.4.3.8). Catalysed by glutamate-1-semialdehyde 2,1-aminomutase: hemL (CPE1_0602).
4) 5-Aminolevulinate <=> Porphobilinogen. 2 5-Aminolevulinate <=> Porphobilinogen + 2 H2O (R00036, EC 4.2.1.24). Catalysed by porphobilinogen synthase: hemB (CPE1_0001).
5) Porphobilinogen <=> Hydroxymethylbilane. 4 Porphobilinogen + H2O <=> Hydroxymethylbilane + 4 Ammonia (R00084, EC 2.5.1.61). Catalysed by hydroxymethylbilane synthase: hemC (CPE1_0331).
6) Hydroxymethylbilane <=> Uroporphyrinogen III. Hydroxymethylbilane <=> Uroporphyrinogen III + H2O (R03165, EC 4.2.1.75). Catalysed by uroporphyrinogen-III synthase: hemD (CPE1_0228).
7) Uroporphyrinogen III <=> Coproporphyrinogen III. Uroporphyrinogen III <=> Coproporphyrinogen III + 4 CO2 (R03197, EC 4.1.1.37). Catalysed by uroporphyrinogen decarboxylase: hemE (CPE1_0833).
8) Coproporphyrinogen III <=> Protoporphyrinogen IX. Coproporphyrinogen III + 2 S-Adenosyl-L-methionine <=> Protoporphyrinogen IX + 2 CO2 + 2 L-Methionine + 2 5'-Deoxyadenosine (R06895, EC 1.3.98.3). Catalysed by oxygen-independent coproporphyrinogen III oxidase: hemN_1 (CPE1_0834).
9) Protoporphyrinogen IX <=> Protoporphyrin. Protoporphyrinogen IX + 3 Oxygen <=> Protoporphyrin + 3 Hydrogen peroxide (R03222, EC 1.3.3.4). Catalysed by protoporphyrinogen/coproporphyrinogen III oxidase: hemG (CPE1_0835).
10) Protoporphyrin <=> Heme. Protoporphyrin + Fe2+ <=> Heme + 2 H+ (R00310, EC 4.98.1.1). Catalysed by protoporphyrin/coproporphyrin ferrochelatase: hemH (CPE1_0142).

[Deoxyribonucleotide biosynthesis, ADP/GDP/CDP/UDP => dATP/dGTP/dCTP/dUTP (module M00053, complete in this genome)]
1) ADP <=> dADP. dADP + Thioredoxin disulfide + H2O <=> Thioredoxin + ADP (R02017, EC 1.17.4.1). Catalysed by ribonucleoside-diphosphate reductase alpha chain: nrdA (CPE1_0749); ribonucleoside-diphosphate reductase beta chain: nrdB (CPE1_0748).
2) dADP <=> dATP. ATP + dADP <=> ADP + dATP (R01137, EC 2.7.4.6). Catalysed by nucleoside-diphosphate kinase: ndk (CPE1_0125).
3) New starting compound: GDP <=> dGDP. dGDP + Thioredoxin disulfide + H2O <=> GDP + Thioredoxin (R02019, EC 1.17.4.1). Catalysed by ribonucleoside-diphosphate reductase alpha chain: nrdA; ribonucleoside-diphosphate reductase beta chain: nrdB.
4) dGDP <=> dGTP. ATP + dGDP <=> ADP + dGTP (R01857, EC 2.7.4.6). Catalysed by nucleoside-diphosphate kinase: ndk.
5) New starting compound: CDP <=> dCDP. dCDP + Thioredoxin disulfide + H2O <=> Thioredoxin + CDP (R02024, EC 1.17.4.1). Catalysed by ribonucleoside-diphosphate reductase alpha chain: nrdA; ribonucleoside-diphosphate reductase beta chain: nrdB.
6) dCDP <=> dCTP. ATP + dCDP <=> ADP + dCTP (R02326, EC 2.7.4.6). Catalysed by nucleoside-diphosphate kinase: ndk.
7) New starting compound: UDP <=> dUDP. dUDP + Thioredoxin disulfide + H2O <=> Thioredoxin + UDP (R02018, EC 1.17.4.1). Catalysed by ribonucleoside-diphosphate reductase alpha chain: nrdA; ribonucleoside-diphosphate reductase beta chain: nrdB.
8) dUDP <=> dUTP. ATP + dUDP <=> ADP + dUTP (R02331, EC 2.7.4.6). Catalysed by nucleoside-diphosphate kinase: ndk.

[Shikimate pathway, phosphoenolpyruvate + erythrose-4P => chorismate (module M00022, complete in this genome)]
1) Phosphoenolpyruvate + D-Erythrose 4-phosphate <=> 2-Dehydro-3-deoxy-D-arabino-heptonate 7-phosphate. Phosphoenolpyruvate + D-Erythrose 4-phosphate + H2O <=> 2-Dehydro-3-deoxy-D-arabino-heptonate 7-phosphate + Orthophosphate (R01826, EC 2.5.1.54). Catalysed by 3-deoxy-7-phosphoheptulonate synthase: CPE1_0263.
2) 2-Dehydro-3-deoxy-D-arabino-heptonate 7-phosphate <=> 3-Dehydroquinate. 2-Dehydro-3-deoxy-D-arabino-heptonate 7-phosphate <=> 3-Dehydroquinate + Orthophosphate (R03083, EC 4.2.3.4). Catalysed by 3-dehydroquinate synthase: aroB (CPE1_0695).
3) 3-Dehydroquinate <=> 3-Dehydroshikimate. 3-Dehydroquinate <=> 3-Dehydroshikimate + H2O (R03084, EC 4.2.1.10). Catalysed by 3-dehydroquinate dehydratase / shikimate dehydrogenase: aroDE (CPE1_0696).
4) 3-Dehydroshikimate <=> Shikimate. Shikimate + NADP+ <=> 3-Dehydroshikimate + NADPH + H+ (R02413, EC 1.1.1.25). Catalysed by 3-dehydroquinate dehydratase / shikimate dehydrogenase: aroDE.
5) Shikimate <=> Shikimate 3-phosphate. ATP + Shikimate <=> ADP + Shikimate 3-phosphate (R02412, EC 2.7.1.71). Catalysed by shikimate kinase: aroK (CPE1_0693).
6) Shikimate 3-phosphate <=> 5-O-(1-Carboxyvinyl)-3-phosphoshikimate. Phosphoenolpyruvate + Shikimate 3-phosphate <=> Orthophosphate + 5-O-(1-Carboxyvinyl)-3-phosphoshikimate (R03460, EC 2.5.1.19). Catalysed by 3-phosphoshikimate 1-carboxyvinyltransferase: aroA (CPE1_0692).
7) 5-O-(1-Carboxyvinyl)-3-phosphoshikimate <=> Chorismate. 5-O-(1-Carboxyvinyl)-3-phosphoshikimate <=> Chorismate + Orthophosphate (R01714, EC 4.2.3.5). Catalysed by chorismate synthase: aroC (CPE1_0694).

[Glycolysis, core module involving three-carbon compounds (module M00002, complete in this genome)]
1) Glycerone phosphate <=> D-Glyceraldehyde 3-phosphate. D-Glyceraldehyde 3-phosphate <=> Glycerone phosphate (R01015, EC 5.3.1.1). Catalysed by triosephosphate isomerase (TIM): tpiA (CPE1_0308).
2) D-Glyceraldehyde 3-phosphate <=> 3-Phospho-D-glyceroyl phosphate. D-Glyceraldehyde 3-phosphate + Orthophosphate + NAD+ <=> 3-Phospho-D-glyceroyl phosphate + NADH + H+ (R01061, EC 1.2.1.12). Catalysed by glyceraldehyde 3-phosphate dehydrogenase (phosphorylating): gapA (CPE1_0119).
3) 3-Phospho-D-glyceroyl phosphate <=> 3-Phospho-D-glycerate. ATP + 3-Phospho-D-glycerate <=> ADP + 3-Phospho-D-glyceroyl phosphate (R01512, EC 2.7.2.3). Catalysed by phosphoglycerate kinase: pgk (CPE1_0067).
4) 3-Phospho-D-glycerate <=> 2-Phospho-D-glycerate. 2-Phospho-D-glycerate <=> 3-Phospho-D-glycerate (R01518, EC 5.4.2.11). Catalysed by 2,3-bisphosphoglycerate-dependent phosphoglycerate mutase: pgmA (CPE1_0862).
5) 2-Phospho-D-glycerate <=> Phosphoenolpyruvate. 2-Phospho-D-glycerate <=> Phosphoenolpyruvate + H2O (R00658, EC 4.2.1.11). Catalysed by enolase 1/2/3: eno (CPE1_0922).
6) Phosphoenolpyruvate <=> Pyruvate. ATP + Pyruvate <=> ADP + Phosphoenolpyruvate (R00200, EC 2.7.1.40). Catalysed by pyruvate kinase: pyk (CPE1_0640).

[Guanine ribonucleotide biosynthesis, IMP => GDP,GTP (module M00050, complete in this genome)]
1) IMP <=> Xanthosine 5'-phosphate. IMP + NAD+ + H2O <=> Xanthosine 5'-phosphate + NADH + H+ (R01130, EC 1.1.1.205). Catalysed by IMP dehydrogenase: CPE1_0546.
2) Xanthosine 5'-phosphate <=> GMP. ATP + Xanthosine 5'-phosphate + Ammonia <=> AMP + Diphosphate + GMP (R01230, EC 6.3.5.2). Catalysed by GMP synthase (glutamine-hydrolysing): guaA (CPE1_0547). Alternatively: ATP + Xanthosine 5'-phosphate + L-Glutamine + H2O <=> AMP + Diphosphate + GMP + L-Glutamate (R01231, EC 6.3.5.2). Catalysed by GMP synthase (glutamine-hydrolysing): guaA.
3) GMP <=> GDP. ATP + GMP <=> ADP + GDP (R00332, EC 2.7.4.8). Catalysed by guanylate kinase: gmk (CPE1_0618).
4) GDP <=> GTP. ATP + GDP <=> ADP + GTP (R00330, EC 2.7.4.6). Catalysed by nucleoside-diphosphate kinase: ndk.

[Pyrimidine ribonucleotide biosynthesis, UMP => UDP/UTP,CDP/CTP (module M00052, complete in this genome)]
1) UMP <=> UDP. ATP + UMP <=> ADP + UDP (R00158, EC 2.7.4.22). Catalysed by uridylate kinase: pyrH (CPE1_0049).
2) UDP <=> UTP. ATP + UDP <=> ADP + UTP (R00156, EC 2.7.4.6). Catalysed by nucleoside-diphosphate kinase: ndk.
3) UTP <=> CTP. ATP + UTP + Ammonia <=> ADP + Orthophosphate + CTP (R00571, EC 6.3.4.2). Catalysed by CTP synthase: pyrG (CPE1_0528). Alternatively: ATP + UTP + L-Glutamine + H2O <=> ADP + Orthophosphate + CTP + L-Glutamate (R00573, EC 6.3.4.2). Catalysed by CTP synthase: pyrG.
4) CTP <=> CDP. ATP + CDP <=> ADP + CTP (R00570, EC 2.7.4.6). Catalysed by nucleoside-diphosphate kinase: ndk.

[Citrate cycle, second carbon oxidation, 2-oxoglutarate => oxaloacetate (module M00011, complete in this genome)]
1) 2-Oxoglutarate + Enzyme N6-(lipoyl)lysine => [Dihydrolipoyllysine-residue succinyltransferase] S-succinyldihydrolipoyllysine. 2-Oxoglutarate + Thiamin diphosphate <=> 3-Carboxy-1-hydroxypropyl-ThPP + CO2 (R00621, EC 1.2.4.2). Catalysed by 2-oxoglutarate dehydrogenase E1 component: sucA (CPE1_0404). Then: 3-Carboxy-1-hydroxypropyl-ThPP + Enzyme N6-(lipoyl)lysine <=> [Dihydrolipoyllysine-residue succinyltransferase] S-succinyldihydrolipoyllysine + Thiamin diphosphate (R03316, EC 1.2.4.2). Catalysed by 2-oxoglutarate dehydrogenase E1 component: sucA. Alternatively: 2-Oxoglutarate + Enzyme N6-(lipoyl)lysine <=> [Dihydrolipoyllysine-residue succinyltransferase] S-succinyldihydrolipoyllysine + CO2 (R01700, EC 1.2.4.2). Catalysed by 2-oxoglutarate dehydrogenase E1 component: sucA.
2) [Dihydrolipoyllysine-residue succinyltransferase] S-succinyldihydrolipoyllysine => Succinyl-CoA + Enzyme N6-(dihydrolipoyl)lysine. Succinyl-CoA + Enzyme N6-(dihydrolipoyl)lysine <=> CoA + [Dihydrolipoyllysine-residue succinyltransferase] S-succinyldihydrolipoyllysine (R02570, EC 2.3.1.61). Catalysed by 2-oxoglutarate dehydrogenase E2 component (dihydrolipoamide succinyltransferase): CPE1_0223, sucB (CPE1_0405).
3) Enzyme N6-(dihydrolipoyl)lysine <=> Enzyme N6-(lipoyl)lysine. Enzyme N6-(dihydrolipoyl)lysine + NAD+ <=> Enzyme N6-(lipoyl)lysine + NADH + H+ (R07618, EC 1.8.1.4). Catalysed by dihydrolipoyl dehydrogenase: lpdA (CPE1_0892).
4) Succinyl-CoA <=> Succinate. ATP + Succinate + CoA <=> ADP + Orthophosphate + Succinyl-CoA (R00405, EC 6.2.1.5). Catalysed by succinyl-CoA synthetase alpha subunit: sucD (CPE1_0755); succinyl-CoA synthetase beta subunit: sucC (CPE1_0756).
5) Succinate <=> Fumarate. Quinone + Succinate <=> Hydroquinone + Fumarate (R02164, EC 1.3.5.1). Catalysed by succinate dehydrogenase flavoprotein subunit: sdhA (CPE1_0928); succinate dehydrogenase iron-sulfur subunit: sdhB (CPE1_0927); succinate dehydrogenase cytochrome b subunit: sdhC (CPE1_0929).
6) Fumarate <=> (S)-Malate. (S)-Malate <=> Fumarate + H2O (R01082, EC 4.2.1.2). Catalysed by fumarate hydratase, class II: fumC (CPE1_0717).
7) (S)-Malate <=> Oxaloacetate. (S)-Malate + NAD+ <=> Oxaloacetate + NADH + H+ (R00342, EC 1.1.1.37). Catalysed by malate dehydrogenase: mdhC (CPE1_0703).

[Biotin biosynthesis, pimeloyl-ACP/CoA => biotin (module M00123, complete in this genome)]
1) Pimeloyl-[acyl-carrier protein] <=> 8-Amino-7-oxononanoate. Pimeloyl-[acyl-carrier protein] + L-Alanine <=> 8-Amino-7-oxononanoate + Acyl-carrier protein + CO2 (R10124, EC 2.3.1.47). Catalysed by 8-amino-7-oxononanoate synthase: bioF (CPE1_0688), bioF1 (CPE1_0800).
2) New starting compound: Pimeloyl-CoA <=> 8-Amino-7-oxononanoate. Pimeloyl-CoA + L-Alanine <=> 8-Amino-7-oxononanoate + CoA + CO2 (R03210, EC 2.3.1.47). Catalysed by 8-amino-7-oxononanoate synthase: bioF, bioF1.
3) 8-Amino-7-oxononanoate <=> 7,8-Diaminononanoate. S-Adenosyl-L-methionine + 8-Amino-7-oxononanoate <=> S-Adenosyl-4-methylthio-2-oxobutanoate + 7,8-Diaminononanoate (R03231, EC 2.6.1.62). Catalysed by adenosylmethionine---8-amino-7-oxononanoate aminotransferase: bioA (CPE1_0690).
4) 7,8-Diaminononanoate <=> Dethiobiotin. ATP + 7,8-Diaminononanoate + CO2 <=> ADP + Orthophosphate + Dethiobiotin (R03182, EC 6.3.3.3). Catalysed by dethiobiotin synthetase: bioD (CPE1_0689).
5) Dethiobiotin <=> Biotin. Dethiobiotin + Sulfur donor + 2 S-Adenosyl-L-methionine + 2 e- + 2 H+ <=> Biotin + 2 L-Methionine + 2 5'-Deoxyadenosine (R01078, EC 2.8.1.6). Catalysed by biotin synthase: bioB (CPE1_0687).

[Fatty acid biosynthesis, initiation (module M00082, complete in this genome)]
1) Acetyl-CoA <=> Malonyl-CoA. ATP + Acetyl-CoA + HCO3- <=> ADP + Orthophosphate + Malonyl-CoA (R00742, EC 6.4.1.2). Catalysed by acetyl-CoA carboxylase, biotin carboxylase subunit: accC (CPE1_0560); acetyl-CoA carboxylase carboxyl transferase subunit alpha: accA (CPE1_0370); acetyl-CoA carboxylase carboxyl transferase subunit beta: accD (CPE1_0337); acetyl-CoA carboxylase biotin carboxyl carrier protein: accB (CPE1_0561).
2) Malonyl-CoA <=> Malonyl-[acyl-carrier protein]. Malonyl-CoA + Acyl-carrier protein <=> CoA + Malonyl-[acyl-carrier protein] (R01626, EC 2.3.1.39). Catalysed by [acyl-carrier-protein] S-malonyltransferase: fabD (CPE1_0470).
3) From the substrate of step 1: Acetyl-CoA <=> Acetyl-[acyl-carrier protein]. Reaction R01624. No gene is listed for this step.
4) Acetyl-[acyl-carrier protein] + Malonyl-[acyl-carrier protein] <=> Acetoacetyl-[acp]. Reaction R04355 (fabF), as in step 1 of module M00083.
* Alternative to steps 3-4: Acetyl-CoA + Malonyl-[acyl-carrier protein] <=> Acetoacetyl-[acp]. Acetyl-CoA + Malonyl-[acyl-carrier protein] <=> Acetoacetyl-[acp] + CoA + CO2 (R10707, EC 2.3.1.180). Catalysed by 3-oxoacyl-[acyl-carrier-protein] synthase III: fabH (CPE1_0469).

[UDP-GlcNAc biosynthesis, prokaryotes, Fru-6P => UDP-GlcNAc (module M00909, complete in this genome)]
1) D-Fructose 6-phosphate <=> D-Glucosamine 6-phosphate. L-Glutamine + D-Fructose 6-phosphate <=> L-Glutamate + D-Glucosamine 6-phosphate (R00768, EC 2.6.1.16). Catalysed by glutamine---fructose-6-phosphate transaminase (isomerizing): glmS (CPE1_0760).
2) D-Glucosamine 6-phosphate <=> alpha-D-Glucosamine 1-phosphate. alpha-D-Glucosamine 1-phosphate <=> D-Glucosamine 6-phosphate (R02060, EC 5.4.2.10). Catalysed by phosphoglucosamine mutase: glmM (CPE1_0761).
3) alpha-D-Glucosamine 1-phosphate <=> N-Acetyl-alpha-D-glucosamine 1-phosphate. Acetyl-CoA + alpha-D-Glucosamine 1-phosphate <=> CoA + N-Acetyl-alpha-D-glucosamine 1-phosphate (R05332, EC 2.3.1.157). Catalysed by glucosamine-1-phosphate N-acetyltransferase: glmU (CPE1_0964).
4) N-Acetyl-alpha-D-glucosamine 1-phosphate <=> UDP-N-acetyl-alpha-D-glucosamine. UTP + N-Acetyl-alpha-D-glucosamine 1-phosphate <=> Diphosphate + UDP-N-acetyl-alpha-D-glucosamine (R00416, EC 2.7.7.23). Catalysed by UDP-N-acetylglucosamine/UDP-N-acetylgalactosamine diphosphorylase: CPE1_0869.

[Phosphatidylethanolamine (PE) biosynthesis, PA => PS => PE (module M00093, complete in this genome)]
1) Phosphatidate <=> CDP-diacylglycerol. CTP + Phosphatidate <=> Diphosphate + CDP-diacylglycerol (R01799, EC 2.7.7.41). Catalysed by phosphatidate cytidylyltransferase: cdsA (CPE1_0180).
2) CDP-diacylglycerol <=> Phosphatidylserine. CDP-diacylglycerol + L-Serine <=> CMP + Phosphatidylserine (R01800, EC 2.7.8.8). Catalysed by CDP-diacylglycerol---serine O-phosphatidyltransferase: CPE1_0750.
3) Phosphatidylserine <=> Phosphatidylethanolamine. Phosphatidylserine <=> Phosphatidylethanolamine + CO2 (R02055, EC 4.1.1.65). Catalysed by phosphatidylserine decarboxylase: psdD (CPE1_0886).

[Glycogen biosynthesis, glucose-1P => glycogen/starch (module M00854, complete in this genome)]
1) D-Glucose 1-phosphate <=> UDP-glucose. Reaction R00289. No gene is listed for this step.
2) UDP-glucose <=> Amylose. Reaction R00292. No gene is listed for this step.
3) From the substrate of step 1: D-Glucose 1-phosphate <=> ADP-glucose. ATP + D-Glucose 1-phosphate <=> Diphosphate + ADP-glucose (R00948, EC 2.7.7.27). Catalysed by glucose-1-phosphate adenylyltransferase: glgC (CPE1_0138).
4) ADP-glucose <=> Amylose. ADP-glucose + Amylose <=> ADP + Amylose (R02421, EC 2.4.1.21). Catalysed by starch synthase: glgA (CPE1_0781).
5) Amylose <=> Starch (R02110, EC 2.4.1.18). Catalysed by 1,4-alpha-glucan branching enzyme: glgB (CPE1_0271).

[Reductive pentose phosphate cycle (Calvin cycle) (module M00165, partly present)]
1) CO2 + D-Ribulose 1,5-bisphosphate <=> 3-Phospho-D-glycerate. Reaction R00024. No gene is listed for this step.
2) 3-Phospho-D-glycerate <=> 3-Phospho-D-glyceroyl phosphate. Reaction R01512 (pgk), as in step 3 of module M00002.
3) 3-Phospho-D-glyceroyl phosphate <=> D-Glyceraldehyde 3-phosphate. Reaction R01061 (gapA), as in step 2 of module M00002.
4) D-Glyceraldehyde 3-phosphate <=> Glycerone phosphate. Reaction R01015 (tpiA), as in step 1 of module M00002.
5) D-Glyceraldehyde 3-phosphate + Glycerone phosphate <=> D-Fructose 1,6-bisphosphate. D-Fructose 1,6-bisphosphate <=> Glycerone phosphate + D-Glyceraldehyde 3-phosphate (R01068, EC 4.1.2.13). Catalysed by fructose-bisphosphate aldolase, class I: CPE1_0484.
6) D-Fructose 1,6-bisphosphate <=> D-Fructose 6-phosphate. Reaction R00762. No gene is listed for this step.
7) D-Fructose 6-phosphate + D-Glyceraldehyde 3-phosphate <=> D-Erythrose 4-phosphate + D-Xylulose 5-phosphate. Reaction R01067 (tkt), as in step 8 of module M00004.
8) D-Erythrose 4-phosphate + Glycerone phosphate <=> Sedoheptulose 1,7-bisphosphate. Sedoheptulose 1,7-bisphosphate <=> Glycerone phosphate + D-Erythrose 4-phosphate (R01829, EC 4.1.2.13). Catalysed by fructose-bisphosphate aldolase, class I: CPE1_0484.
9) From the product of step 7: D-Erythrose 4-phosphate + D-Fructose 6-phosphate <=> Sedoheptulose 7-phosphate + D-Glyceraldehyde 3-phosphate. Reaction R08575 (tal), as in step 7 of module M00004.
10) From the product of step 8: Sedoheptulose 1,7-bisphosphate <=> Sedoheptulose 7-phosphate. Reaction R01845. No gene is listed for this step.
11) Sedoheptulose 7-phosphate + D-Glyceraldehyde 3-phosphate <=> D-Ribose 5-phosphate + D-Xylulose 5-phosphate. Reaction R01641 (tkt), as in step 6 of module M00004.
12) D-Ribose 5-phosphate <=> D-Ribulose 5-phosphate. Reaction R01056 (rpiA), as in step 5 of module M00004.
13) From the product of step 11: D-Xylulose 5-phosphate <=> D-Ribulose 5-phosphate. Reaction R01529 (rpe), as in step 4 of module M00004.
14) D-Ribulose 5-phosphate <=> D-Ribulose 1,5-bisphosphate. Reaction R01523. No gene is listed for this step.

[Riboflavin biosynthesis, plants and bacteria, GTP => riboflavin/FMN/FAD (module M00125, partly present)]
1) GTP <=> 2,5-Diamino-6-(5-phospho-D-ribosylamino)pyrimidin-4(3H)-one. GTP + 4 H2O <=> Formate + 2,5-Diamino-6-(5-phospho-D-ribosylamino)pyrimidin-4(3H)-one + 2 Orthophosphate (R00425, EC 3.5.4.25). Catalysed by 3,4-dihydroxy 2-butanone 4-phosphate synthase / GTP cyclohydrolase II: ribA_ribB (CPE1_0853).
